A KEGG organism pathway
Organism: Geobacillus sp. WCH70 (Prokaryotes > Bacteria > Bacilli > Geobacillus)
Derived from the reference map by orthology, which does not show that the pathway is active here.

[Genes]
  GWCH70_2109: endonuclease III [K10773; EC 3.2.2.-, 4.2.99.18]
  GWCH70_3371: uracil-DNA glycosylase [K03648; EC 3.2.2.27]
  GWCH70_0468: A/G-specific adenine glycosylase [K03575; EC 3.2.2.31]
  GWCH70_2672: formamidopyrimidine-DNA glycosylase [K10563; EC 3.2.2.23, 4.2.99.18]
  GWCH70_0427: DNA-3-methyladenine glycosylase II [K01247; EC 3.2.2.21]
  GWCH70_2406: apurinic endonuclease Apn1 [K01151; EC 3.1.21.2]
  GWCH70_2673: DNA polymerase I [K02335; EC 2.7.7.7]
  GWCH70_2512: single-stranded-DNA-specific exonuclease RecJ [K07462; EC 3.1.-.-]
  GWCH70_0271: DNA ligase, NAD-dependent [K01972; EC 6.5.1.2]

The pathway described above: Base excision repair - Geobacillus sp. WCH70
KEGG pathway gwc03410
Class: Genetic Information Processing > Replication and repair
